pyruvate fermentation to ethanol II in an organism or community that the file does not name
Subsystem of filtered-Reactions.tbl (DriesClose/Validation-PaRMMoSaHN), a genome-scale metabolic model of an organism or community that the file does not name. It holds 17 reactions and 5 genes.

reaction | equation | compartment | EC | gene rule | PMID
Ethanol:NAD+ oxidoreductase | NAD + Ethanol ⇌ H+ + NADH + Acetaldehyde | cytosol | 1.1.1.1 | EABAIN_11850 | -
Glycerol:NAD+ oxidoreductase | NAD + Glycerol ⇌ H+ + NADH + D-Glyceraldehyde | cytosol | 1.1.1.1 | EABAIN_01540 or EABAIN_01890 or EABAIN_06590 or EABAIN_10490 or EABAIN_11850 | -
Retinol:NAD+ oxidoreductase | NAD + Retinol ⇌ H+ + NADH + Retinal | cytosol | 1.1.1.1 | EABAIN_11850 | -
Propane-1,3-diol:NAD+ 1-oxidoreductase | H+ + NADH + Propanal ⇌ NAD + Optal | cytosol | 1.1.1.1 | EABAIN_11850 | -
Phenylethylalcohol:NAD+ oxidoreductase | NAD + 2-phenylethanol ⇌ H+ + NADH + alpha-Tolualdehyde | cytosol | 1.1.1.1 | EABAIN_11850 | -
4-Hydroxyphenylethanol:NAD+ oxidoreductase | NAD + Tyrosol ⇌ H+ + NADH + 4-Hydroxyphenylacetaldehyde | cytosol | 1.1.1.1 | EABAIN_11850 | -
rxn03282 | NAD + 5beta-Cholestane-3alpha,7alpha,26-triol ⇌ H+ + NADH + 3alpha,7alpha-Dihydroxy-5beta-cholestan-26-al | cytosol | 1.1.1.1 | EABAIN_11850 | -
3,4-Dihydroxyphenylethyleneglycol:NAD+ oxidoreductase | NAD + 3,4-Dihydroxyphenylethyleneglycol ⇌ H+ + NADH + 3,4-Dihydroxymandelaldehyde | cytosol | 1.1.1.1 | EABAIN_11850 | -
3-Methylbutanol:NAD(P) oxidoreductase | NAD + Isoamyl alcohol ⇌ H+ + NADH + 3-Methylbutanal | cytosol | 1.1.1.1 | EABAIN_11850 | -
1-hydroxymethylnaphthalene:NAD+ oxidoreductase | NAD + 1-Naphthalenemethanol ⇌ H+ + NADH + 1-Naphthaldehyde | cytosol | 1.1.1.1 | EABAIN_11850 | -
(2-naphthyl)methanol:NAD+ oxidoreductase | NAD + (2-Naphthyl)methanol ⇌ H+ + NADH + 2-Naphthaldehyde | cytosol | 1.1.1.1 | EABAIN_11850 | -
Trichloroethanol:NAD+ oxidoreductase | H+ + NADH + Chloral hydrate → H2O + NAD + Trichloroethanol | cytosol | 1.1.1.1 | EABAIN_11850 | -
alcophosphamide:NAD+ oxidoreductase | H+ + NADH + Aldophosphamide ⇌ NAD + Alcophosphamide | cytosol | 1.1.1.1 | EABAIN_11850 | -
2-phenyl-1,3-propanediol monocarbamate:NAD+ oxidoreductase | NAD + 2-Phenyl-1,3-propanediol monocarbamate ⇌ H+ + NADH + 3-Carbamoyl-2-phenylpropionaldehyde | cytosol | 1.1.1.1 | EABAIN_11850 | -
4-hydroxy-5-phenyltetrahydro-1,3-oxazin-2-one:NAD+ oxidoreductase | NAD + 4-Hydroxy-5-phenyltetrahydro-1,3-oxazin-2-one ⇌ H+ + NADH + 5-Phenyl-1,3-oxazinane-2,4-dione | cytosol | 1.1.1.1 | EABAIN_11850 | -
trans-3-Chloro-2-propene-1-ol:NAD+ oxidoreductase | NAD + trans-3-Chloro-2-propene-1-ol ⇌ H+ + NADH + 3-Chloroallyl aldehyde | cytosol | 1.1.1.1 | EABAIN_11850 | -
cis-3-Chloro-2-propene-1-ol:NAD+ oxidoreductase | NAD + cis-3-Chloro-2-propene-1-ol ⇌ H+ + NADH + cis-3-Chloroallyl aldehyde | cytosol | 1.1.1.1 | EABAIN_11850 | -

Genes: EABAIN_11850, EABAIN_01540, EABAIN_01890, EABAIN_06590, EABAIN_10490